Arginine and proline metabolism in Rothia mucilaginosa ATCC 25296
Subsystem of 553201.3 (emmamglass/ProbioticsAndWomensHealth), a genome-scale metabolic model of Rothia mucilaginosa ATCC 25296. It holds 14 reactions and 10 genes.
The model file names no subsystems; reactions are grouped by the subsystem or pathway that their identifiers have in BiGG, VMH, KEGG or MetaCyc, so a group may be only a fragment of its pathway.
Gene identifiers with a prefix, such as bac:BamMC406_5161, appear to be sequence matches in KEGG and can belong to other species.

reaction | equation | compartment | EC | gene rule | PMID
rxn05124 | gamma-L-Glutamylputrescine + H2O + O2 -> gamma-glutamyl-gamma-butyraldehyde + NH3 + H2O2 | cytosol | 1.4.3.-, 1.4.3.M3 | bac:BamMC406_5161 | -
4-Guanidinobutanamide amidohydrolase | 4-Guanidinobutanamide + H2O -> 4-Guanidinobutanoate + NH3 | cytosol | 3.5.1.4 | lagg:B0E33_10030 | -
HPROa | trans-4-Hydroxy-L-proline + NAD <-> 3-Hydroxy-L-1-pyrroline-5-carboxylate + NADH + 2 H+ | cytosol | 1.5.1.2 | rmu:RMDY18_03520 | -
L-hydroxyproline dehydrogenase (NADP) | NADP + trans-4-Hydroxy-L-proline <-> NADPH + 2 H+ + 3-Hydroxy-L-1-pyrroline-5-carboxylate | cytosol | 1.5.1.2 | rmu:RMDY18_03520 | -
L-erythro-4-Hydroxyglutamate:2-oxoglutarate aminotransferase | (2S,4R)-2-amino-4-hydroxypentanedioate + 2-Oxoglutarate <-> (2R)-2-hydroxy-4-oxopentanedioate + L-Glutamate | cytosol | 2.6.1.1, 2.6.1.23 | rmu:RMDY18_04250 | -
L-Glutamate 5-semialdehyde:NAD+ oxidoreductase | L-Glutamate5-semialdehyde + H2O + NAD <-> NADH + L-Glutamate + 2 H+ | cytosol | 1.2.1.88, 1.5.1.12 | rmu:RMDY18_13780 | -
Amino-Acid N-Acetyltransferase | Acetyl-CoA + L-Glutamate -> N-Acetyl-L-glutamate + CoA + H+ | cytosol | 2.3.1.1 | strr:EKD16_07495 | -
L-erythro-4-Hydroxyglutamate:NAD+ oxidoreductase | 4-Hydroxy-L-glutamate + NADH + 2 H+ <-> L-4-Hydroxyglutamatesemialdehyde + H2O + NAD | cytosol | 1.5.1.12, 1.5.99.8 | rmu:RMDY18_13780 | -
Acetyl-Coa:Putrescine N-Acetyltransferase | Acetyl-CoA + Putrescine -> N-Acetylputrescine + CoA + H+ | cytosol | 2.3.1.57 | git:C6V83_08365 | -
N-acetyl-L-citrulline amidohydrolase | N-Acetyl-L-citrulline + H2O <-> Citrulline + Acetate | cytosol | 3.5.1.16 | rmu:RMDY18_00440 | -
2-N-acetyl-L-ornithine amidohydrolase | N-Acetylornithine + H2O <-> Acetate + Ornithine | cytosol | 3.5.1.14, 3.5.1.16 | rmu:RMDY18_00440 | -
L-Ornithine Ammonia-Lyase (Cyclizing; L-Proline-Forming) | Ornithine -> L-Proline + NH3 | cytosol | 4.3.1.12 | car:cauri_1343 or rmu:RMDY18_00780 | -
1-pyrroline-5-carboxylate reductase | NADP + L-Proline <-> 1-Pyrroline-5-carboxylate + NADPH + 2 H+ | cytosol | 1.5.1.2 | rmu:RMDY18_03520 | -
1-pyrroline-5-carboxylate reductase | NAD + L-Proline <-> NADH + 2 H+ + 1-Pyrroline-5-carboxylate | cytosol | 1.5.1.2 | rmu:RMDY18_03520 | -

Genes: bac:BamMC406_5161, car:cauri_1343, rmu:RMDY18_00780, lagg:B0E33_10030, rmu:RMDY18_03520, rmu:RMDY18_04250, rmu:RMDY18_13780, git:C6V83_08365, rmu:RMDY18_00440, strr:EKD16_07495